One subsystem of Methylocystis_sp (SergioBordel/ModelsMethanotrophs), a genome-scale metabolic model of an organism or community that the file does not name: 8 reactions and 13 genes.
The model file names no subsystems; reactions are grouped by the subsystem or pathway that their identifiers have in BiGG, VMH, KEGG or MetaCyc, so a group may be only a fragment of its pathway.

1. 3 Oxopropanoate NAD plus oxidoreductase decarboxylating CoA acetylating, EC 1.2.1.18, 1.2.1.27
   NAD + CoA + 3-Oxopropanoate <=> NADH + CO2 + Acetyl-CoA  (cytosol_0)
   Genes: 6666666.293523.peg.1454

2. N-Acetyl-beta-alanine amidohydrolase, EC 3.5.1.21
   H2O + N-Acetyl-beta-alanine <=> Acetate + beta-Alanine  (cytosol_0)
   Genes: 6666666.293523.peg.3134

3. 3 aminopropanal NAD plus oxidoreductase, EC 1.2.1.-, 1.2.1.19, 1.2.1.3
   NADH + 2 H+ + beta-Alanine <=> H2O + NAD + 3-Aminopropanal  (cytosol_0)
   Genes: 6666666.293523.peg.2092

4. Pantoate beta alanine ligase AMP forming, EC 6.3.2.1
   ATP + beta-Alanine + Pantoate => PPi + AMP + 2 H+ + PAN  (cytosol_0)
   Genes: 6666666.293523.peg.1585

5. rxn02261, EC 3.1.2.4
   CoA + 2 H+ + Hydracrylic acid <=> H2O + 3-Hydroxypropanoyl-CoA  (cytosol_0)
   Genes: 6666666.293523.peg.1465

6. 3-Hydroxypropionyl-CoA hydro-lyase, EC 4.2.1.116, 4.2.1.17
   3-Hydroxypropanoyl-CoA <=> H2O + Acrylyl-CoA  (cytosol_0)
   Genes: 6666666.293523.peg.1235 or 6666666.293523.peg.3698 or 6666666.293523.peg.4304 or 6666666.293523.peg.3810 or 6666666.293523.peg.1801

7. beta alanyl CoA ammonia lyase acryloyl CoA forming, EC 4.3.1.6
   beta-Alanyl-CoA <=> NH3 + Acrylyl-CoA  (cytosol_0)
   Genes: 6666666.293523.peg.2857 or 6666666.293523.peg.518

8. L aspartate 1 carboxy lyase beta alanine forming, EC 4.1.1.11, 4.1.1.15
   L-Aspartate + H+ => CO2 + beta-Alanine  (cytosol_0)
   Genes: 6666666.293523.peg.2244

Subsystem: beta-Alanine metabolism